# Glyoxylate and dicarboxylate metabolism - Shigella flexneri 8401 (serotype 5b)
KEGG pathway sfv00630
Organism: Shigella flexneri 8401 (serotype 5b) (Prokaryotes > Bacteria > Enterobacteria > Shigella)
The steps and any description are KEGG's general ones. This genome's genes are matched to them by orthology.
Class: Metabolism > Carbohydrate metabolism

Glyoxylate cycle (module M00012, complete in this genome):
1. Acetyl-CoA + Oxaloacetate <=> Citrate. Citrate + CoA <=> Acetyl-CoA + H2O + Oxaloacetate (R00351, EC 2.3.3.1). Catalysed by citrate synthase: gltA (SFV_0615).
2. Citrate <=> cis-Aconitate. Citrate <=> cis-Aconitate + H2O (R01325, EC 4.2.1.3). Catalysed by aconitate hydratase: acnA (SFV_1289); aconitate hydratase 2 / 2-methylisocitrate dehydratase: acnB (SFV_0109).
3. cis-Aconitate <=> Isocitrate. Isocitrate <=> cis-Aconitate + H2O (R01900, EC 4.2.1.3). Catalysed by aconitate hydratase: acnA; aconitate hydratase 2 / 2-methylisocitrate dehydratase: acnB.
4. Isocitrate => Glyoxylate. Isocitrate <=> Succinate + Glyoxylate (R00479, EC 4.1.3.1). Catalysed by isocitrate/methylisocitrate lyase: aceA (SFV_4086).
5. Acetyl-CoA + Glyoxylate <=> (S)-Malate. (S)-Malate + CoA <=> Acetyl-CoA + H2O + Glyoxylate (R00472, EC 2.3.3.9). Catalysed by malate synthase: glcB (SFV_3031).
6. (S)-Malate <=> Oxaloacetate. (S)-Malate + NAD+ <=> Oxaloacetate + NADH + H+ (R00342, EC 1.1.1.37). Catalysed by malate dehydrogenase: mdh (SFV_3263).

Further reactions:
* Acetyl-CoA => Acetoacetyl-CoA. 2 Acetyl-CoA <=> CoA + Acetoacetyl-CoA (R00238, EC 2.3.1.9). Catalysed by acetyl-CoA C-acetyltransferase: yqeF (SFV_2922).
* (R)-Methylmalonyl-CoA <=> Succinyl-CoA (R00833, EC 5.4.99.2). Catalysed by methylmalonyl-CoA mutase: sbm (SFV_2963).
* 2-Phosphoglycolate => Glycolate. 2-Phosphoglycolate + H2O <=> Glycolate + Orthophosphate (R01334, EC 3.1.3.18). Catalysed by phosphoglycolate phosphatase: gph (SFV_3390).
* Hydrogen peroxide => Oxygen. 2 Hydrogen peroxide <=> Oxygen + 2 H2O (R00009, EC 1.11.1.6). Catalysed by catalase: katE (SFV_1488).
* Glycine => L-Serine. 5,10-Methylenetetrahydrofolate + Glycine + H2O <=> Tetrahydrofolate + L-Serine (R00945, EC 2.1.2.1). Catalysed by glycine hydroxymethyltransferase: glyA (SFV_2599).
* Hydroxypyruvate => D-Glycerate. D-Glycerate + NAD+ <=> Hydroxypyruvate + NADH + H+ (R01388, EC 1.1.1.81). Catalysed by glyoxylate/hydroxypyruvate/2-ketogluconate reductase: yiaE (SFV_3534).
* Hydroxypyruvate => D-Glycerate. D-Glycerate + NADP+ <=> Hydroxypyruvate + NADPH + H+ (R01392, EC 1.1.1.79, 1.1.1.81). Catalysed by glyoxylate/hydroxypyruvate/2-ketogluconate reductase: yiaE.
* Glycine => Ammonia. Glycine + Tetrahydrofolate + NAD+ <=> 5,10-Methylenetetrahydrofolate + Ammonia + CO2 + NADH + H+ (R01221, EC 1.4.1.27). Catalysed by glycine cleavage system P protein (glycine dehydrogenase): gcvP (SFV_2951); dihydrolipoyl dehydrogenase: lpdA (SFV_0107); glycine cleavage system T protein (aminomethyltransferase): gcvT (SFV_2953); glycine cleavage system H protein: gcvH (SFV_2952).
* Glyoxylate => 2-Hydroxy-3-oxopropanoate. 2 Glyoxylate <=> 2-Hydroxy-3-oxopropanoate + CO2 (R00013, EC 4.1.1.47). Catalysed by tartronate-semialdehyde synthase: gcl (SFV_0474).
* Formate <=> CO2. Formate + NAD+ <=> H+ + CO2 + NADH (R00519, EC 1.17.1.9). Catalysed by formate dehydrogenase major subunit: fdoG (SFV_3601); formate dehydrogenase iron-sulfur subunit: fdoH (SFV_3602); formate dehydrogenase subunit gamma: fdoI (SFV_3603).
* Oxalyl-CoA => Formyl-CoA. Oxalyl-CoA <=> Formyl-CoA + CO2 (R01908, EC 4.1.1.8). Catalysed by oxalyl-CoA decarboxylase: SFV_2432.
* Formyl-CoA => Oxalyl-CoA + Formate. Formyl-CoA + Oxalate <=> Formate + Oxalyl-CoA (R07290, EC 2.8.3.16). Catalysed by formyl-CoA transferase: SFV_2433.
* Glycolaldehyde <=> Glycolate. Glycolaldehyde + NAD+ + H2O <=> Glycolate + NADH + H+ (R01333, EC 1.2.1.21). Catalysed by lactaldehyde dehydrogenase / glycolaldehyde dehydrogenase: aldA (SFV_1791).
* Glycolate <=> Glyoxylate. Glycolate + NADP+ <=> Glyoxylate + NADPH + H+ (R00465, EC 1.1.1.79). Catalysed by glyoxylate/hydroxypyruvate/2-ketogluconate reductase: yiaE.
* L-Glutamate => L-Glutamine. ATP + L-Glutamate + Ammonia <=> ADP + Orthophosphate + L-Glutamine (R00253, EC 6.3.1.2). Catalysed by glutamine synthetase: glnA (SFV_3631).
* D-Glycerate <=> 2-Hydroxy-3-oxopropanoate. D-Glycerate + NAD+ <=> 2-Hydroxy-3-oxopropanoate + NADH + H+ (R01745, EC 1.1.1.60). Catalysed by 2-hydroxy-3-oxopropionate reductase: yhaE (SFV_3165).
* D-Glycerate <=> 2-Hydroxy-3-oxopropanoate. D-Glycerate + NADP+ <=> 2-Hydroxy-3-oxopropanoate + NADPH + H+ (R01747, EC 1.1.1.60). Catalysed by 2-hydroxy-3-oxopropionate reductase: yhaE.
* D-Glycerate => 2-Phospho-D-glycerate. D-Glycerate + ATP <=> 2-Phospho-D-glycerate + ADP (R08572, EC 2.7.1.165). Catalysed by glycerate 2-kinase: yhaD (SFV_3164).
* Acetate => Acetyl-CoA. ATP + Acetate + CoA <=> AMP + Diphosphate + Acetyl-CoA (R00235, EC 6.2.1.1). Catalysed by acetyl-CoA synthetase: acs (SFV_4142).
* (R,R)-Tartaric acid <=> Oxaloacetate. (R,R)-Tartaric acid <=> Oxaloacetate + H2O (R00339, EC 4.2.1.32). Catalysed by L(+)-tartrate dehydratase alpha subunit: ttdA (SFV_3101); L(+)-tartrate dehydratase beta subunit: ttdB (SFV_3102).
* 4-Hydroxy-2-oxoglutarate <=> Pyruvate + Glyoxylate (R00470, EC 4.1.3.42). Catalysed by 2-dehydro-3-deoxyphosphogluconate aldolase / (4S)-4-hydroxy-2-oxoglutarate aldolase: eda (SFV_1852).
* N-Formylderivatives => Formate. 10-Formyltetrahydrofolate + H2O <=> Formate + Tetrahydrofolate (R00944, EC 3.5.1.10). Catalysed by formyltetrahydrofolate deformylase: purU (SFV_1245).
* Ethylene glycol <=> Glycolaldehyde. Ethylene glycol + NAD+ <=> Glycolaldehyde + NADH + H+ (R01781, EC 1.1.1.77). Catalysed by lactaldehyde reductase: fucO (SFV_2878).

Compounds on the reference map, across all species:
Oxygen; CO2; Ammonia; Pyruvate; Acetyl-CoA; L-Glutamate; 2-Oxoglutarate; Hydrogen peroxide; Acetate; Oxaloacetate; Glycine; Succinate; Glyoxylate; Formate; L-Glutamine; L-Serine; Succinyl-CoA; Propanoyl-CoA; Glycerone phosphate; Butanoyl-CoA; (S)-Malate; Citrate; Glycolate; Hydroxypyruvate; 3-Phospho-D-glycerate; Oxalate; D-Glycerate; Glycolaldehyde; Isocitrate; Oxalyl-CoA; Acetoacetyl-CoA; cis-Aconitate; meso-Tartaric acid; 2-Phospho-D-glycerate; (S)-Methylmalonyl-CoA; Formyl-CoA; Crotonoyl-CoA; Pentanoyl-CoA; (R,R)-Tartaric acid; Dihydroxyfumarate; 2-Phosphoglycolate; 4-Hydroxy-2-oxoglutarate; 2-Hydroxy-3-oxopropanoate; D-Ribulose 1,5-bisphosphate; (R)-Methylmalonyl-CoA; Ethylene glycol; Mesaconate; 3-Ethylmalate; 3-Oxalomalate; 3-Propylmalate; Formyl phosphate; 2-Hydroxy-3-oxoadipate; 2-Hydroxy-3-oxosuccinate; trans-2,3-Epoxysuccinate; (R)-3-Hydroxybutanoyl-CoA; L-threo-3-Methylaspartate; L-Malyl-CoA; L-erythro-3-Methylmalyl-CoA; 2-Methylfumaryl-CoA; N-Formylderivatives; (2S)-Ethylmalonyl-CoA; (2S)-Methylsuccinyl-CoA; (2R)-Ethylmalonyl-CoA; D-Ribulose 1-phosphate

Modules complete in this genome:
* Glyoxylate cycle (M00012)
* Glycine cleavage system (M00621)

Related pathways:
* Glycolysis / Gluconeogenesis; Citrate cycle (TCA cycle); Pentose phosphate pathway; Ascorbate and aldarate metabolism; Fatty acid degradation; Purine metabolism; Alanine, aspartate and glutamate metabolism; Glycine, serine and threonine metabolism; Pyruvate metabolism; Carbon fixation by Calvin cycle; Vitamin B6 metabolism; Nitrogen metabolism
